Glycolysis and Gluconeogenesis in Mycoplasmopsis pulmonis UAB CTIP
Subsystem of Mycoplasma_pulmonis_UAB_CTIP_SEED_model (yw595/SEED), a genome-scale metabolic model of Mycoplasmopsis pulmonis UAB CTIP. It holds 4 reactions and 4 genes.
The model file names no subsystems; reactions are grouped by the subsystem or pathway that their identifiers have in BiGG, VMH, KEGG or MetaCyc, so a group may be only a fragment of its pathway.

- 2-Phospho-D-glycerate <=> H2O + Phosphoenolpyruvate in the cytosol. 2-Phospho-D-glycerate hydro-lyase (EC 4.2.1.11), encoded by peg.518.
- NAD + Phosphate + Glyceraldehyde3-phosphate <=> NADH + 1,3-Bisphospho-D-glycerate in the cytosol. D-Glyceraldehyde-3-phosphate:NAD+ oxidoreductase(phosphorylating) (EC 1.2.1.13), encoded by peg.46.
- ATP + H+ + 3-Phosphoglycerate <=> ADP + 1,3-Bisphospho-D-glycerate in the cytosol. ATP:3-phospho-D-glycerate 1-phosphotransferase (EC 2.7.2.3), encoded by peg.246.
- 2-Phospho-D-glycerate <=> 3-Phosphoglycerate in the cytosol. 2-Phospho-D-glycerate 2,3-phosphomutase (EC 5.4.2.4), encoded by peg.459.